Metabolic pathways - Mycobacterium hainanense (part 3 of 4)
KEGG pathway mhaf01100
Organism: Mycobacterium hainanense (Prokaryotes > Bacteria > Actinomycetota > Mycobacterium)
The steps and any description are KEGG's general ones. This genome's genes are matched to them by orthology.
Only part of this genome's gene assignments is listed here.

Further reactions
  5-Aminopentanoate <=> 5-Oxopentanoate. 5-Aminopentanoate + 2-Oxoglutarate <=> 5-Oxopentanoate + L-Glutamate (R02274, EC 2.6.1.48). Catalysed by 4-aminobutyrate aminotransferase / (S)-3-amino-2-methylpropionate transaminase / 5-aminovalerate transaminase: gabT (ACEL92_16855).
  Isochorismate <=> 2-Succinyl-5-enolpyruvyl-6-hydroxy-3-cyclohexene-1-carboxylate. Isochorismate + 2-Oxoglutarate <=> 2-Succinyl-5-enolpyruvyl-6-hydroxy-3-cyclohexene-1-carboxylate + CO2 (R08165, EC 2.2.1.9). Catalysed by 2-succinyl-5-enolpyruvyl-6-hydroxy-3-cyclohexene-1-carboxylate synthase: menD (ACEL92_23540).
  (1R,6R)-6-Hydroxy-2-succinylcyclohexa-2,4-diene-1-carboxylate <=> 2-Succinylbenzoate. 2-Succinylbenzoate + H2O <=> (1R,6R)-6-Hydroxy-2-succinylcyclohexa-2,4-diene-1-carboxylate (R04031, EC 4.2.1.113). Catalysed by o-succinylbenzoate synthase: ACEL92_23550.
  2-Succinylbenzoate <=> 2-Succinylbenzoyl-CoA. ATP + 2-Succinylbenzoate + CoA <=> AMP + Diphosphate + 2-Succinylbenzoyl-CoA (R04030, EC 6.2.1.26). Catalysed by o-succinylbenzoate---CoA ligase: menE (ACEL92_23610).
  Precorrin 4 <=> Precorrin 5. S-Adenosyl-L-methionine + Precorrin 4 <=> S-Adenosyl-L-homocysteine + Precorrin 5 (R05181, EC 2.1.1.133). Catalysed by precorrin-4/cobalt-precorrin-4 C11-methyltransferase: cobM.
  Precorrin 5 <=> Precorrin 6X. Precorrin 6X + Acetate + S-Adenosyl-L-homocysteine <=> Precorrin 5 + S-Adenosyl-L-methionine + H2O (R05219, EC 2.1.1.152). Catalysed by precorrin-6A synthase: cobF (ACEL92_05525).
  Precorrin 6Y <=> Precorrin 8X. 2 S-Adenosyl-L-methionine + Precorrin 6Y <=> 2 S-Adenosyl-L-homocysteine + Precorrin 8X + CO2 (R05149, EC 2.1.1.132). Catalysed by precorrin-6B C5,15-methyltransferase / cobalt-precorrin-6B C5,C15-methyltransferase: cbiE.
  Glycine <=> L-Serine. 5,10-Methylenetetrahydrofolate + Glycine + H2O <=> Tetrahydrofolate + L-Serine (R00945, EC 2.1.2.1). Catalysed by glycine hydroxymethyltransferase: glyA (ACEL92_06510).
  L-Glutamate <=> L-Glutamyl-tRNA(Glu). tRNA(Glu) + L-Glutamate + ATP <=> L-Glutamyl-tRNA(Glu) + Diphosphate + AMP (R05578, EC 6.1.1.17). Catalysed by glutamyl-tRNA synthetase: gltX (ACEL92_18820).
  Uroporphyrinogen III <=> Coproporphyrinogen III. Uroporphyrinogen III <=> Coproporphyrinogen III + 4 CO2 (R03197, EC 4.1.1.37). Catalysed by uroporphyrinogen decarboxylase: hemE (ACEL92_17430).
  D-Ribulose 1-phosphate <=> Glycerone phosphate. D-Ribulose 1-phosphate <=> Glycerone phosphate + Glycolaldehyde (R12696, EC 4.1.2.17). Catalysed by L-fuculose-phosphate aldolase: ACEL92_22685.
  2,5-Diamino-6-(5-phospho-D-ribosylamino)pyrimidin-4(3H)-one <=> 5-Amino-6-(5'-phosphoribosylamino)uracil. 2,5-Diamino-6-(5-phospho-D-ribosylamino)pyrimidin-4(3H)-one + H2O <=> 5-Amino-6-(5'-phosphoribosylamino)uracil + Ammonia (R03459, EC 3.5.4.26). Catalysed by diaminohydroxyphosphoribosylaminopyrimidine deaminase / 5-amino-6-(5-phosphoribosylamino)uracil reductase: ribD (ACEL92_16310).
  5-Amino-6-(5'-phosphoribosylamino)uracil <=> 5-Amino-6-(5'-phospho-D-ribitylamino)uracil. 5-Amino-6-(5'-phospho-D-ribitylamino)uracil + NADP+ <=> 5-Amino-6-(5'-phosphoribosylamino)uracil + NADPH + H+ (R03458, EC 1.1.1.193). Catalysed by diaminohydroxyphosphoribosylaminopyrimidine deaminase / 5-amino-6-(5-phosphoribosylamino)uracil reductase: ribD.
  5-Amino-6-(1-D-ribitylamino)uracil + L-3,4-Dihydroxybutan-2-one 4-phosphate <=> 6,7-Dimethyl-8-(D-ribityl)lumazine. 5-Amino-6-(1-D-ribitylamino)uracil + L-3,4-Dihydroxybutan-2-one 4-phosphate <=> 6,7-Dimethyl-8-(D-ribityl)lumazine + 2 H2O + Orthophosphate (R04457, EC 2.5.1.78). Catalysed by 6,7-dimethyl-8-ribityllumazine synthase: ribH (ACEL92_16275).
  Aminoimidazole ribotide <=> 4-Amino-2-methyl-5-(phosphooxymethyl)pyrimidine. Aminoimidazole ribotide + S-Adenosyl-L-methionine <=> 4-Amino-2-methyl-5-(phosphooxymethyl)pyrimidine + 5'-Deoxyadenosine + L-Methionine + Formate + CO (R03472, EC 4.1.99.17). Catalysed by phosphomethylpyrimidine synthase: thiC (ACEL92_24285).
  4-Amino-5-hydroxymethyl-2-methylpyrimidine diphosphate + 2-(2-Carboxy-4-methylthiazol-5-yl)ethyl phosphate <=> Thiamin monophosphate. 4-Amino-5-hydroxymethyl-2-methylpyrimidine diphosphate + 2-(2-Carboxy-4-methylthiazol-5-yl)ethyl phosphate <=> Thiamin monophosphate + Diphosphate + CO2 (R10712, EC 2.5.1.3). Catalysed by thiamine-phosphate pyrophosphorylase: thiE (ACEL92_24375).
  L-Homoserine <=> O-Phospho-L-homoserine. ATP + L-Homoserine <=> ADP + O-Phospho-L-homoserine (R01771, EC 2.7.1.39). Catalysed by homoserine kinase: thrB (ACEL92_07660).
  L-Homocysteine <=> L-Methionine. 5-Methyltetrahydrofolate + L-Homocysteine <=> Tetrahydrofolate + L-Methionine (R00946, EC 2.1.1.13). Catalysed by 5-methyltetrahydrofolate--homocysteine methyltransferase: metH (ACEL92_11760).
  L-Homocysteine <=> L-Methionine. 5-Methyltetrahydropteroyltri-L-glutamate + L-Homocysteine <=> Tetrahydropteroyltri-L-glutamate + L-Methionine (R04405, EC 2.1.1.14). Catalysed by 5-methyltetrahydropteroyltriglutamate--homocysteine methyltransferase: metE (ACEL92_06740).
  2-Hydroxy-6-ketononatrienedioate <=> 2-Hydroxy-2,4-pentadienoate. 2-Hydroxy-6-ketononatrienedioate + H2O <=> 2-Hydroxy-2,4-pentadienoate + Fumarate (R06789, EC 3.7.1.14). Catalysed by 2-hydroxy-6-oxonona-2,4-dienedioate hydrolase: ACEL92_04225, ACEL92_14160.
  3-Oxoadipyl-CoA <=> Succinyl-CoA. Succinyl-CoA + Acetyl-CoA <=> CoA + 3-Oxoadipyl-CoA (R00829, EC 2.3.1.16). Catalysed by acetyl-CoA acyltransferase: ACEL92_06830, ACEL92_21235.
  Glycine <=> Iminoglycine. Glycine + Oxygen <=> Iminoglycine + Hydrogen peroxide (R07463, EC 1.4.3.19). Catalysed by glycine oxidase: thiO (ACEL92_24370).
  (2S,3R)-3-Hydroxybutane-1,2,3-tricarboxylate <=> Succinate. (2S,3R)-3-Hydroxybutane-1,2,3-tricarboxylate <=> Pyruvate + Succinate (R00409, EC 4.1.3.30). Catalysed by isocitrate/methylisocitrate lyase: aceA (ACEL92_13170), aceA (ACEL92_24005); methylisocitrate lyase: prpB (ACEL92_01815).
  4-Methyl-2-oxopentanoate + Thiamin diphosphate <=> 3-Methyl-1-hydroxybutyl-ThPP + CO2 (R07601, EC 1.2.4.4). Catalysed by 2-oxoisovalerate dehydrogenase E1 component subunit alpha: pdhA (ACEL92_08580); 2-oxoisovalerate dehydrogenase E1 component subunit beta: bkdB (ACEL92_08585).
  3-Methyl-1-hydroxybutyl-ThPP + Enzyme N6-(lipoyl)lysine <=> [Dihydrolipoyllysine-residue (2-methylpropanoyl)transferase] S-(3-methylbutanoyl)dihydrolipoyllysine + Thiamin diphosphate (R07602, EC 1.2.4.4). Catalysed by 2-oxoisovalerate dehydrogenase E1 component subunit alpha: pdhA; 2-oxoisovalerate dehydrogenase E1 component subunit beta: bkdB.
  Enzyme N6-(dihydrolipoyl)lysine <=> Enzyme N6-(lipoyl)lysine. Enzyme N6-(dihydrolipoyl)lysine + NAD+ <=> Enzyme N6-(lipoyl)lysine + NADH + H+ (R07618, EC 1.8.1.4). Catalysed by dihydrolipoyl dehydrogenase: lpdA.
  L-Glutamate <=> N-Acetyl-L-glutamate. Acetyl-CoA + L-Glutamate <=> CoA + N-Acetyl-L-glutamate (R00259, EC 2.3.1.1). Catalysed by N-acetylglutamate synthase: ACEL92_24240.
  N-Acetyl-L-glutamate <=> N-Acetyl-L-glutamate 5-phosphate. ATP + N-Acetyl-L-glutamate <=> ADP + N-Acetyl-L-glutamate 5-phosphate (R02649, EC 2.7.2.8). Catalysed by acetylglutamate kinase: argB (ACEL92_15055).
  Anthraniloyl-CoA <=> 2-Methylquinolin-4-ol. Anthraniloyl-CoA + 2 Malonyl-CoA <=> 2-Methylquinolin-4-ol + 3 CO2 + 3 CoA (R12049, EC 2.3.1.-). Catalysed by acyl carrier protein: acpM (ACEL92_10995).
  Indoleglycerol phosphate <=> Indole. Indoleglycerol phosphate <=> Indole + D-Glyceraldehyde 3-phosphate (R02340, EC 4.2.1.20). Catalysed by tryptophan synthase alpha chain: trpA (ACEL92_15305).
  Pantetheine 4'-phosphate <=> Dephospho-CoA. ATP + Pantetheine 4'-phosphate <=> Diphosphate + Dephospho-CoA (R03035, EC 2.7.7.3). Catalysed by pantetheine-phosphate adenylyltransferase: coaD (ACEL92_18655).
  2-Dehydro-3-deoxy-D-arabino-heptonate 7-phosphate <=> 3-Dehydroquinate. 2-Dehydro-3-deoxy-D-arabino-heptonate 7-phosphate <=> 3-Dehydroquinate + Orthophosphate (R03083, EC 4.2.3.4). Catalysed by 3-dehydroquinate synthase: aroB (ACEL92_16570).
  3-Dehydroquinate <=> 3-Dehydroshikimate. 3-Dehydroquinate <=> 3-Dehydroshikimate + H2O (R03084, EC 4.2.1.10). Catalysed by 3-dehydroquinate dehydratase II: aroQ (ACEL92_16565).
  Shikimate 3-phosphate <=> 5-O-(1-Carboxyvinyl)-3-phosphoshikimate. Phosphoenolpyruvate + Shikimate 3-phosphate <=> Orthophosphate + 5-O-(1-Carboxyvinyl)-3-phosphoshikimate (R03460, EC 2.5.1.19). Catalysed by 3-phosphoshikimate 1-carboxyvinyltransferase: aroA (ACEL92_21220).
  5-O-(1-Carboxyvinyl)-3-phosphoshikimate <=> Chorismate. 5-O-(1-Carboxyvinyl)-3-phosphoshikimate <=> Chorismate + Orthophosphate (R01714, EC 4.2.3.5). Catalysed by chorismate synthase: aroC (ACEL92_16580).
  Acetyl phosphate <=> Acetyl-CoA. Acetyl-CoA + Orthophosphate <=> CoA + Acetyl phosphate (R00230, EC 2.3.1.8). Catalysed by phosphate acetyltransferase: pta (ACEL92_24420).
  Acetate <=> Acetyl-CoA. ATP + Acetate + CoA <=> AMP + Diphosphate + Acetyl-CoA (R00235, EC 6.2.1.1). Catalysed by acetyl-CoA synthetase: acs (ACEL92_02520).
  2-Oxo-3-hydroxy-4-phosphobutanoate <=> O-Phospho-4-hydroxy-L-threonine. O-Phospho-4-hydroxy-L-threonine + 2-Oxoglutarate <=> 2-Oxo-3-hydroxy-4-phosphobutanoate + L-Glutamate (R05085, EC 2.6.1.52). Catalysed by phosphoserine aminotransferase: serC.
  Pyridoxine phosphate <=> Pyridoxal phosphate. Pyridoxine phosphate + Oxygen <=> Hydrogen peroxide + Pyridoxal phosphate (R00278, EC 1.4.3.5). Catalysed by pyridoxamine 5'-phosphate oxidase: pdxH (ACEL92_04930).
  Thiamin monophosphate <=> Thiamine. Thiamin monophosphate + H2O <=> Thiamine + Orthophosphate (R02135, EC 3.1.3.100). Catalysed by ribosome biogenesis GTPase / thiamine phosphate phosphatase: rsgA (ACEL92_21225).
  2-trans,6-trans-Farnesal <=> Farnesoic acid. 2-trans,6-trans-Farnesal + NAD+ + H2O <=> Farnesoic acid + NADH + H+ (R08146, EC 1.2.1.3). Catalysed by aldehyde dehydrogenase (NAD+): ACEL92_09450.
  Orotate + 5-Phospho-alpha-D-ribose 1-diphosphate <=> Orotidine 5'-phosphate. Orotidine 5'-phosphate + Diphosphate <=> Orotate + 5-Phospho-alpha-D-ribose 1-diphosphate (R01870, EC 2.4.2.10). Catalysed by orotate phosphoribosyltransferase: pyrE (ACEL92_24620).
  Orotidine 5'-phosphate <=> UMP. Orotidine 5'-phosphate <=> UMP + CO2 (R00965, EC 4.1.1.23). Catalysed by orotidine-5'-phosphate decarboxylase: pyrF (ACEL92_16420).
  Isocitrate <=> Glyoxylate. Isocitrate <=> Succinate + Glyoxylate (R00479, EC 4.1.3.1). Catalysed by isocitrate/methylisocitrate lyase: aceA.
  (2S)-Lactyl-2-diphospho-5'-guanosine + 7,8-Didemethyl-8-hydroxy-5-deazariboflavin <=> Coenzyme F420-0. 7,8-Didemethyl-8-hydroxy-5-deazariboflavin + (2S)-Lactyl-2-diphospho-5'-guanosine <=> Coenzyme F420-0 + GMP (R09398, EC 2.7.8.28). Catalysed by LPPG:FO 2-phospho-L-lactate transferase: cofD (ACEL92_21440).
  7,8-Diaminononanoate <=> Dethiobiotin. ATP + 7,8-Diaminononanoate + CO2 <=> ADP + Orthophosphate + Dethiobiotin (R03182, EC 6.3.3.3). Catalysed by dethiobiotin synthetase: bioD (ACEL92_15465).
  Dethiobiotin <=> Biotin. Dethiobiotin + Sulfur donor + 2 S-Adenosyl-L-methionine + 2 e- + 2 H+ <=> Biotin + 2 L-Methionine + 2 5'-Deoxyadenosine (R01078, EC 2.8.1.6). Catalysed by biotin synthase: bioB (ACEL92_15435).
  L-Threonine <=> 2-Oxobutanoate. L-Threonine <=> 2-Oxobutanoate + Ammonia (R00996, EC 4.3.1.19). Catalysed by threonine dehydratase: ilvA (ACEL92_15525).
  L-Cystathionine <=> L-Cysteine. L-Cystathionine + H2O <=> L-Cysteine + Ammonia + 2-Oxobutanoate (R01001, EC 4.4.1.1). Catalysed by cystathionine gamma-lyase: ACEL92_18925.
  L-Serine <=> O-Acetyl-L-serine. L-Serine + Acetyl-CoA <=> O-Acetyl-L-serine + CoA (R00586, EC 2.3.1.30). Catalysed by serine O-acetyltransferase: cysE (ACEL92_09930).
  Indoleglycerol phosphate <=> L-Tryptophan. L-Serine + Indoleglycerol phosphate <=> L-Tryptophan + D-Glyceraldehyde 3-phosphate + H2O (R02722, EC 4.2.1.20). Catalysed by tryptophan synthase alpha chain: trpA.
  Sedoheptulose 7-phosphate <=> D-glycero-beta-D-manno-Heptose 7-phosphate (R05645, EC 5.3.1.28). Catalysed by D-sedoheptulose 7-phosphate isomerase: ACEL92_18235.
  O-Phospho-L-homoserine <=> L-Threonine. O-Phospho-L-homoserine + H2O <=> L-Threonine + Orthophosphate (R01466, EC 4.2.3.1). Catalysed by threonine synthase: thrC (ACEL92_07655).
  Pantothenate <=> D-4'-Phosphopantothenate. ATP + Pantothenate <=> ADP + D-4'-Phosphopantothenate (R03018, EC 2.7.1.33). Catalysed by type I pantothenate kinase: coaA (ACEL92_06505).
  2-Hydroxycyclohexane-1-carbonyl-CoA <=> 2-Oxocyclohexane-1-carbonyl-CoA. 2-Hydroxycyclohexane-1-carbonyl-CoA + NAD+ <=> 2-Oxocyclohexane-1-carbonyl-CoA + NADH + H+ (R05582, EC 1.1.1.-). Catalysed by 2-hydroxycyclohexanecarboxyl-CoA dehydrogenase: ACEL92_04570.
  GTP <=> (8S)-3',8-Cyclo-7,8-dihydroguanosine 5'-triphosphate. GTP + S-Adenosyl-L-methionine + Reduced acceptor <=> (8S)-3',8-Cyclo-7,8-dihydroguanosine 5'-triphosphate + 5'-Deoxyadenosine + L-Methionine + Acceptor (R09394, EC 4.1.99.22). Catalysed by GTP 3',8-cyclase: moaA (ACEL92_04840).
  (8S)-3',8-Cyclo-7,8-dihydroguanosine 5'-triphosphate <=> Precursor Z. (8S)-3',8-Cyclo-7,8-dihydroguanosine 5'-triphosphate + H2O <=> Precursor Z + Diphosphate (R11372, EC 4.6.1.17). Catalysed by cyclic pyranopterin monophosphate synthase: moaC (ACEL92_04815).
  L-Serine <=> Pyruvate. L-Serine <=> Pyruvate + Ammonia (R00220, EC 4.3.1.19). Catalysed by threonine dehydratase: ilvA.
  3-Aminopropanal <=> beta-Alanine. 3-Aminopropanal + NAD+ + H2O <=> beta-Alanine + NADH + H+ (R00904, EC 1.2.1.3). Catalysed by aldehyde dehydrogenase (NAD+): ACEL92_09450.
  8-Amino-7-(carboxyamino)nonanoate <=> Dethiobiotin. 8-Amino-7-(carboxyamino)nonanoate + ATP <=> Dethiobiotin + ADP + Orthophosphate (R12934, EC 6.3.3.3). Catalysed by dethiobiotin synthetase: bioD.
  GlcNAc-pyrophosphoryldecaprenol + dTDP-L-rhamnose <=> Rhamnosyl-N-acetyl-glucosaminyl-decaprenyl diphosphate. dTDP-L-rhamnose + GlcNAc-pyrophosphoryldecaprenol <=> dTDP + Rhamnosyl-N-acetyl-glucosaminyl-decaprenyl diphosphate (R12077, EC 2.4.1.289). Catalysed by N-acetylglucosaminyl-diphospho-decaprenol L-rhamnosyltransferase: ACEL92_21465.
  Glycolipid 4 <=> Glycolipid 5. UDP-alpha-D-galactofuranose + Glycolipid 4 <=> UDP + Glycolipid 5 (R12080, EC 2.4.1.288). Catalysed by galactofuranosylgalactofuranosylrhamnosyl-N-acetylglucosaminyl-diphospho-decaprenol beta-1,5/1,6-galactofuranosyltransferase: ACEL92_01240.
  GDP-mannose <=> GDP-4-dehydro-6-deoxy-D-mannose. GDP-mannose <=> GDP-4-dehydro-6-deoxy-D-mannose + H2O (R00888, EC 4.2.1.47). Catalysed by GDPmannose 4,6-dehydratase: gmd (ACEL92_15770).
  L-Arginine <=> Agmatine. L-Arginine <=> Agmatine + CO2 (R00566, EC 4.1.1.19). Catalysed by arginine decarboxylase: ACEL92_09810.
  L-Glutamate <=> L-Glutamyl 5-phosphate. ATP + L-Glutamate <=> ADP + L-Glutamyl 5-phosphate (R00239, EC 2.7.2.11). Catalysed by glutamate 5-kinase: proB (ACEL92_08860).
  (R)-2-Methylmalate <=> 2-Methylmaleate. (R)-2-Methylmalate <=> 2-Methylmaleate + H2O (R03896, EC 4.2.1.35). Catalysed by 3-isopropylmalate/(R)-2-methylmalate dehydratase large subunit: leuC; 3-isopropylmalate/(R)-2-methylmalate dehydratase small subunit: leuD.
  2-Methylmaleate <=> D-erythro-3-Methylmalate. 2-Methylmaleate + H2O <=> D-erythro-3-Methylmalate (R03898, EC 4.2.1.35). Catalysed by 3-isopropylmalate/(R)-2-methylmalate dehydratase large subunit: leuC; 3-isopropylmalate/(R)-2-methylmalate dehydratase small subunit: leuD.
  1,2-Diacyl-sn-glycerol <=> Triacylglycerol. Triacylglycerol + CoA <=> 1,2-Diacyl-sn-glycerol + Acyl-CoA (R02251, EC 2.3.1.20). Catalysed by diacylglycerol O-acyltransferase / trehalose O-mycolyltransferase / mycolyltransferase Ag85: ag85A, ag85B, ag85C; diacylglycerol/phytol O-acyltransferase: ACEL92_18370.
  dTDP-4-dehydro-beta-L-rhamnose <=> dTDP-L-rhamnose. dTDP-L-rhamnose + NADP+ <=> dTDP-4-dehydro-beta-L-rhamnose + NADPH + H+ (R02777, EC 1.1.1.133). Catalysed by dTDP-4-dehydrorhamnose reductase: rfbD (ACEL92_21470).
  2,5-Dioxopentanoate <=> 2-Oxoglutarate. 2,5-Dioxopentanoate + NADP+ + H2O <=> 2-Oxoglutarate + NADPH + H+ (R00264, EC 1.2.1.3). Catalysed by aldehyde dehydrogenase (NAD+): ACEL92_09450.
  4-Amino-5-hydroxymethyl-2-methylpyrimidine diphosphate + 4-Methyl-5-(2-phosphooxyethyl)thiazole <=> Thiamin monophosphate. 4-Amino-5-hydroxymethyl-2-methylpyrimidine diphosphate + 4-Methyl-5-(2-phosphooxyethyl)thiazole <=> Diphosphate + Thiamin monophosphate (R03223, EC 2.5.1.3). Catalysed by thiamine-phosphate pyrophosphorylase: thiE.
  Sedoheptulose 7-phosphate <=> D-glycero-alpha-D-manno-Heptose 7-phosphate (R09769, EC 5.3.1.28). Catalysed by D-sedoheptulose 7-phosphate isomerase: ACEL92_18235.
  Prephenate <=> Phenylpyruvate. Prephenate <=> Phenylpyruvate + H2O + CO2 (R01373, EC 4.2.1.51). Catalysed by prephenate dehydratase: pheA (ACEL92_01140).
  4-Aminobutanoate <=> Succinate semialdehyde. 4-Aminobutanoate + 2-Oxoglutarate <=> Succinate semialdehyde + L-Glutamate (R01648, EC 2.6.1.19). Catalysed by 4-aminobutyrate aminotransferase / (S)-3-amino-2-methylpropionate transaminase / 5-aminovalerate transaminase: gabT.
  L-Arogenate <=> L-Phenylalanine. L-Arogenate <=> L-Phenylalanine + H2O + CO2 (R00691, EC 4.2.1.51). Catalysed by prephenate dehydratase: pheA.
  D-Glucose 1-phosphate <=> D-Glucose 6-phosphate (R08639, EC 5.4.2.2). Catalysed by phosphoglucomutase: pgm.
  Hexadecanoic acid <=> Palmitoyl-CoA. ATP + Hexadecanoic acid + CoA <=> AMP + Palmitoyl-CoA + Diphosphate (R01280, EC 6.2.1.3). Catalysed by long-chain-fatty-acid---CoA ligase: ACEL92_11470.
  Ubiquinone + NADH + H+ => Ubiquinol + NAD+. Ubiquinone + NADH + H+ + 4 H+ <=> Ubiquinol + NAD+ + 4 H+ (R11945, EC 7.1.1.2). Catalysed by NADH-quinone oxidoreductase subunit D: nuoD (ACEL92_20305); NADH-quinone oxidoreductase subunit E: nuoE (ACEL92_20310); NADH-quinone oxidoreductase subunit F: nuoF (ACEL92_20315); NADH-quinone oxidoreductase subunit H: nuoH (ACEL92_20325); NADH-quinone oxidoreductase subunit I: nuoI (ACEL92_20330); NADH-quinone oxidoreductase subunit J: ACEL92_20335; NADH-quinone oxidoreductase subunit K: nuoK (ACEL92_20340); NADH-quinone oxidoreductase subunit L: nuoL (ACEL92_20345); NADH-quinone oxidoreductase subunit N: nuoN (ACEL92_20360).
  D-Ribose 5-phosphate + D-Glyceraldehyde 3-phosphate + L-Glutamine <=> Pyridoxal phosphate. D-Ribose 5-phosphate + D-Glyceraldehyde 3-phosphate + L-Glutamine <=> Pyridoxal phosphate + L-Glutamate + 3 H2O + Orthophosphate (R10089, EC 4.3.3.6). Catalysed by pyridoxal 5'-phosphate synthase pdxS subunit: pdxS (ACEL92_16935); pyridoxal 5'-phosphate synthase pdxT subunit: pdxT (ACEL92_16925).
  2-Oxoadipate <=> Glutaryl-CoA. 2-Oxoadipate + CoA + NAD+ <=> Glutaryl-CoA + CO2 + NADH + H+ (R01933, EC 1.2.1.-). Catalysed by dihydrolipoyl dehydrogenase: lpdA.
  CoA <=> Acyl-carrier protein. CoA + Apo-[acyl-carrier protein] <=> Adenosine 3',5'-bisphosphate + Acyl-carrier protein (R01625, EC 2.7.8.7). Catalysed by enterobactin synthetase component D / holo-[acyl-carrier protein] synthase: ACEL92_18025.
  3-Oxopropanoate <=> beta-Alanine. beta-Alanine + 2-Oxoglutarate <=> 3-Oxopropanoate + L-Glutamate (R00908, EC 2.6.1.19). Catalysed by 4-aminobutyrate aminotransferase / (S)-3-amino-2-methylpropionate transaminase / 5-aminovalerate transaminase: gabT.
  Propanoyl-CoA <=> Propanoyl phosphate. Propanoyl-CoA + Orthophosphate <=> Propanoyl phosphate + CoA (R00921, EC 2.3.1.8). Catalysed by phosphate acetyltransferase: pta.
  Propanoyl-CoA <=> 2-Methylacetoacetyl-CoA. Propanoyl-CoA + Acetyl-CoA <=> CoA + 2-Methylacetoacetyl-CoA (R00927, EC 2.3.1.16). Catalysed by acetyl-CoA acyltransferase: ACEL92_06830, ACEL92_21235.
  L-Glutamate <=> L-Glutamine. L-Glutamine + H2O <=> L-Glutamate + Ammonia (R00256, EC 3.5.1.2, 6.3.5.5). Catalysed by carbamoyl-phosphate synthase large subunit: carB; carbamoyl-phosphate synthase small subunit: carA; phosphoribosylformylglycinamidine synthase subunit PurQ / glutaminase: purQ.
  L-Glutamate <=> D-Glutamate (R00260, EC 5.1.1.3). Catalysed by glutamate racemase: murI (ACEL92_07870).
  2-Oxoglutarate <=> L-Glutamate. 2 L-Glutamate + NADP+ <=> L-Glutamine + 2-Oxoglutarate + NADPH + H+ (R00114, EC 1.4.1.13). Catalysed by glutamate synthase (NADPH) large chain: gltB; glutamate synthase (NADPH) small chain: ACEL92_01035.
  Acetate <=> Acetyl adenylate. ATP + Acetate <=> Diphosphate + Acetyl adenylate (R00316, EC 6.2.1.1). Catalysed by acetyl-CoA synthetase: acs.
  Acetyl adenylate <=> Acetyl-CoA. Acetyl adenylate + CoA <=> AMP + Acetyl-CoA (R00236, EC 6.2.1.1). Catalysed by acetyl-CoA synthetase: acs.
  Acetaldehyde <=> Acetate. Acetaldehyde + NAD+ + H2O <=> Acetate + NADH + H+ (R00710, EC 1.2.1.3). Catalysed by aldehyde dehydrogenase (NAD+): ACEL92_09450.
  Acetaldehyde <=> Acetate. Acetaldehyde + NADP+ + H2O <=> Acetate + NADPH + H+ (R00711, EC 1.2.1.-). Catalysed by aldehyde dehydrogenase: ACEL92_24050.
  Pyruvate <=> Acetyl-CoA. Pyruvate + CoA + NAD+ <=> Acetyl-CoA + CO2 + NADH + H+ (R00209, EC 1.2.1.104). Catalysed by pyruvate dehydrogenase E1 component: ACEL92_19885; dihydrolipoyl dehydrogenase: lpdA; pyruvate dehydrogenase E2 component (dihydrolipoyllysine-residue acetyltransferase): sucB (ACEL92_11300).
  Pyruvate <=> L-Cysteine. L-Cysteine + H2O <=> Hydrogen sulfide + Pyruvate + Ammonia (R00782, EC 4.4.1.1). Catalysed by cystathionine gamma-lyase: ACEL92_18925.
  L-Cystine <=> Thiocysteine. L-Cystine + H2O <=> Pyruvate + Ammonia + Thiocysteine (R02408, EC 4.4.1.1). Catalysed by cystathionine gamma-lyase: ACEL92_18925.
  Pyruvate <=> Mercaptopyruvate. Mercaptopyruvate + Thioredoxin <=> Hydrogen sulfide + Pyruvate + Thioredoxin disulfide (R03105, EC 2.8.1.2). Catalysed by thiosulfate/3-mercaptopyruvate sulfurtransferase: ACEL92_10630, ACEL92_21580.
  Phosphoenolpyruvate <=> Pyruvate. Nucleoside triphosphate + Pyruvate <=> NDP + Phosphoenolpyruvate (R02320, EC 2.7.1.40). Catalysed by pyruvate kinase: pyk.
  Enolpyruvoyl-2-diphospho-5'-guanosine <=> Dehydro coenzyme F420-0. Enolpyruvoyl-2-diphospho-5'-guanosine + 7,8-Didemethyl-8-hydroxy-5-deazariboflavin <=> GMP + Dehydro coenzyme F420-0 (R12648, EC 2.7.8.28). Catalysed by LPPG:FO 2-phospho-L-lactate transferase: cofD.
  2-Oxoglutarate <=> Succinyl-CoA. 2-Oxoglutarate + CoA + NAD+ <=> Succinyl-CoA + CO2 + NADH + H+ (R08549, EC 1.2.1.105). Catalysed by dihydrolipoyl dehydrogenase: lpdA.
  D-Glutamate <=> D-Glutamine. D-Glutamine + H2O <=> D-Glutamate + Ammonia (R01579, EC 3.5.1.2). Catalysed by phosphoribosylformylglycinamidine synthase subunit PurQ / glutaminase: purQ.
  2-Hydroxy-2,4-pentadienoate <=> 2-Hydroxy-6-oxonona-2,4-diene-1,9-dioate. 2-Hydroxy-2,4-pentadienoate + Succinate <=> 2-Hydroxy-6-oxonona-2,4-diene-1,9-dioate + H2O (R02603, EC 3.7.1.14). Catalysed by 2-hydroxy-6-oxonona-2,4-dienedioate hydrolase: ACEL92_04225, ACEL92_14160.
  (S)-3-Hydroxyisobutyrate <=> (S)-Methylmalonate semialdehyde. (S)-3-Hydroxyisobutyrate + NAD+ <=> (S)-Methylmalonate semialdehyde + NADH + H+ (R05066, EC 1.1.1.31). Catalysed by 3-hydroxyisobutyrate dehydrogenase: mmsB (ACEL92_22575).
  (S)-Methylmalonate semialdehyde <=> Methylmalonate. (S)-Methylmalonate semialdehyde + NAD+ + H2O <=> Methylmalonate + NADH + H+ (R03869, EC 1.2.1.3). Catalysed by aldehyde dehydrogenase (NAD+): ACEL92_09450.
  (S)-Methylmalonate semialdehyde <=> L-3-Aminoisobutanoate. L-3-Aminoisobutanoate + 2-Oxoglutarate <=> (S)-Methylmalonate semialdehyde + L-Glutamate (R04188, EC 2.6.1.22). Catalysed by 4-aminobutyrate aminotransferase / (S)-3-amino-2-methylpropionate transaminase / 5-aminovalerate transaminase: gabT.
  2-Phenylacetamide <=> Phenylacetic acid. 2-Phenylacetamide + H2O <=> Phenylacetic acid + Ammonia (R02540, EC 3.5.1.4). Catalysed by amidase: ACEL92_18405.
  L-Phenylalanine <=> 2-Phenylacetamide. L-Phenylalanine + Oxygen <=> 2-Phenylacetamide + CO2 (R00698, EC 1.11.1.21). Catalysed by catalase-peroxidase: katG (ACEL92_12965).
  Mandelonitrile <=> Prunasin. Prunasin + H2O <=> Mandelonitrile + D-Glucose (R02558, EC 3.2.1.21). Catalysed by beta-glucosidase: ACEL92_25890.
  Prunasin <=> Amygdalin. Prunasin + D-Glucose <=> Amygdalin + H2O (R02985, EC 3.2.1.21). Catalysed by beta-glucosidase: ACEL92_25890.
  Quercetin <=> Isoquercitrin. Isoquercitrin + H2O <=> Quercetin + beta-D-Glucose (R13065, EC 3.2.1.21). Catalysed by beta-glucosidase: ACEL92_25890.
  4-Coumaryl alcohol <=> p-Hydroxyphenyl lignin (R04007, EC 1.11.1.21). Catalysed by catalase-peroxidase: katG.
  Coniferyl alcohol <=> Guaiacyl lignin (R02596, EC 1.11.1.21). Catalysed by catalase-peroxidase: katG.
  Sinapyl alcohol <=> Syringyl lignin (R03919, EC 1.11.1.21). Catalysed by catalase-peroxidase: katG.
  Itaconate <=> Itaconyl-CoA. ATP + Itaconate + CoA <=> ADP + Orthophosphate + Itaconyl-CoA (R02404, EC 6.2.1.5). Catalysed by succinyl-CoA synthetase alpha subunit: sucD; succinyl-CoA synthetase beta subunit: sucC.
  GTP <=> Guanosine 3'-diphosphate 5'-triphosphate. ATP + GTP <=> AMP + Guanosine 3'-diphosphate 5'-triphosphate (R00429, EC 2.7.6.5). Catalysed by GTP diphosphokinase / guanosine-3',5'-bis(diphosphate) 3'-diphosphatase: ACEL92_16825.
  Guanosine 3',5'-bis(diphosphate) <=> GDP. Guanosine 3',5'-bis(diphosphate) + H2O <=> GDP + Diphosphate (R00336, EC 3.1.7.2). Catalysed by GTP diphosphokinase / guanosine-3',5'-bis(diphosphate) 3'-diphosphatase: ACEL92_16825.
  GDP <=> GTP. GTP + Pyruvate <=> GDP + Phosphoenolpyruvate (R00430, EC 2.7.1.40). Catalysed by pyruvate kinase: pyk.
  GTP <=> 3',5'-Cyclic GMP. GTP <=> 3',5'-Cyclic GMP + Diphosphate (R00434, EC 4.6.1.1). Catalysed by adenylate cyclase: ACEL92_22235.
  Guanine <=> GMP. GMP + Diphosphate <=> Guanine + 5-Phospho-alpha-D-ribose 1-diphosphate (R01229, EC 2.4.2.8). Catalysed by hypoxanthine phosphoribosyltransferase: hpt (ACEL92_02695).
  Xanthine <=> Xanthosine 5'-phosphate. Xanthosine 5'-phosphate + Diphosphate <=> Xanthine + 5-Phospho-alpha-D-ribose 1-diphosphate (R02142, EC 2.4.2.8). Catalysed by hypoxanthine phosphoribosyltransferase: hpt.
  dGTP <=> dGMP. dGTP + H2O <=> dGMP + Diphosphate (R01855, EC 3.6.1.-). Catalysed by XTP/dITP diphosphohydrolase: rdgB (ACEL92_07885).
  Tetrahydrofolate <=> 5,10-Methenyltetrahydrofolate. 5'-Phosphoribosylglycinamide + 5,10-Methenyltetrahydrofolate + H2O <=> 5'-Phosphoribosyl-N-formylglycinamide + Tetrahydrofolate (R04326, EC 2.1.2.2). Catalysed by phosphoribosylglycinamide formyltransferase 1: purN.
  Thiosulfate <=> Sulfite. Thiosulfate + Cyanide ion <=> Sulfite + Thiocyanate (R01931, EC 2.8.1.1). Catalysed by thiosulfate/3-mercaptopyruvate sulfurtransferase: ACEL92_10630, ACEL92_21580.
  ATP <=> 3',5'-Cyclic AMP. ATP <=> 3',5'-Cyclic AMP + Diphosphate (R00089, EC 4.6.1.1). Catalysed by adenylate cyclase: ACEL92_22235.
  dATP <=> dADP. dATP + Pyruvate <=> dADP + Phosphoenolpyruvate (R01138, EC 2.7.1.40). Catalysed by pyruvate kinase: pyk.
  Methanethiol <=> Dimethyl sulfide. S-Adenosyl-L-methionine + Methanethiol <=> S-Adenosyl-L-homocysteine + Dimethyl sulfide (R11546, EC 2.1.1.334). Catalysed by methanethiol S-methyltransferase: mddA (ACEL92_21320).
  Cob(I)yrinate a,c diamide <=> Adenosyl cobyrinate a,c diamide. Cob(I)yrinate a,c diamide + ATP <=> Adenosyl cobyrinate a,c diamide + Triphosphate (R05220, EC 2.5.1.17). Catalysed by cob(I)alamin adenosyltransferase: cobO.
  IMP <=> Hypoxanthine. IMP + Diphosphate <=> Hypoxanthine + 5-Phospho-alpha-D-ribose 1-diphosphate (R01132, EC 2.4.2.8). Catalysed by hypoxanthine phosphoribosyltransferase: hpt.
  Dimethylallyl diphosphate <=> tRNA containing 6-isopentenyladenosine. Dimethylallyl diphosphate + tRNA adenine <=> Diphosphate + tRNA containing 6-isopentenyladenosine (R01122, EC 2.5.1.75). Catalysed by tRNA dimethylallyltransferase: miaA (ACEL92_17690).
  3-Methyl-2-oxobutanoic acid <=> [Dihydrolipoyllysine-residue (2-methylpropanoyl)transferase] S-(2-methylpropanoyl)dihydrolipoyllysine. 3-Methyl-2-oxobutanoic acid + Enzyme N6-(lipoyl)lysine <=> [Dihydrolipoyllysine-residue (2-methylpropanoyl)transferase] S-(2-methylpropanoyl)dihydrolipoyllysine + CO2 (R01701, EC 1.2.4.4). Catalysed by 2-oxoisovalerate dehydrogenase E1 component subunit alpha: pdhA; 2-oxoisovalerate dehydrogenase E1 component subunit beta: bkdB.
  2-Oxobutanoate <=> 2-(alpha-Hydroxypropyl)thiamine diphosphate. 2-Oxobutanoate + Thiamin diphosphate <=> 2-(alpha-Hydroxypropyl)thiamine diphosphate + CO2 (R10996, EC 1.2.4.4). Catalysed by 2-oxoisovalerate dehydrogenase E1 component subunit alpha: pdhA; 2-oxoisovalerate dehydrogenase E1 component subunit beta: bkdB.
  2-(alpha-Hydroxypropyl)thiamine diphosphate <=> Enzyme N6-(S-propyldihydrolipoyl)lysine. 2-(alpha-Hydroxypropyl)thiamine diphosphate + Enzyme N6-(lipoyl)lysine <=> Enzyme N6-(S-propyldihydrolipoyl)lysine + Thiamin diphosphate (R10997, EC 1.2.4.4). Catalysed by 2-oxoisovalerate dehydrogenase E1 component subunit alpha: pdhA; 2-oxoisovalerate dehydrogenase E1 component subunit beta: bkdB.
  (S)-3-Methyl-2-oxopentanoic acid <=> [Dihydrolipoyllysine-residue (2-methylpropanoyl)transferase] S-(2-methylbutanoyl)dihydrolipoyllysine. (S)-3-Methyl-2-oxopentanoic acid + Enzyme N6-(lipoyl)lysine <=> [Dihydrolipoyllysine-residue (2-methylpropanoyl)transferase] S-(2-methylbutanoyl)dihydrolipoyllysine + CO2 (R04225, EC 1.2.4.4). Catalysed by 2-oxoisovalerate dehydrogenase E1 component subunit alpha: pdhA; 2-oxoisovalerate dehydrogenase E1 component subunit beta: bkdB.
  D-Fructose <=> D-Fructose 6-phosphate. ATP + D-Fructose <=> ADP + D-Fructose 6-phosphate (R00760, EC 2.7.1.4). Catalysed by fructokinase: ACEL92_05460.
